Thiamine metabolism in Bacteroides intestinalis CAG:315
Subsystem of 1263048.0 (lanl/friendlyNets), a genome-scale metabolic model of Bacteroides intestinalis CAG:315. It holds 9 reactions and 8 genes.
The model file names no subsystems; reactions are grouped by the subsystem or pathway that their identifiers have in BiGG, VMH, KEGG or MetaCyc, so a group may be only a fragment of its pathway.

- Toxopyrimidine + ATP -> 4-Amino-5-phosphomethyl-2-methylpyrimidine + ADP + H+ in the cytosol. ATP:4-amino-5-hydroxymethyl-2-methylpyrimidine 5-phosphotransferase (EC 2.7.1.49), encoded by CDD91038.1.
- ATP + H+ + 4-Amino-5-phosphomethyl-2-methylpyrimidine -> ADP + 4-Amino-2-methyl-5-diphosphomethylpyrimidine in the cytosol. ATP:4-amino-2-methyl-5-phosphomethylpyrimidine phosphotransferase (EC 2.7.4.7), encoded by CDD91038.1.
- 4-Methyl-5--2-phosphoethyl-thiazole + 4-Amino-2-methyl-5-diphosphomethylpyrimidine -> Thiamine phosphate + PPi in the cytosol. 2-methyl-4-amino-5-hydroxymethylpyrimidine-diphosphate:4-methyl-5-(2-phosphoethyl)-thiazole 2-methyl-4-aminopyridine-5-methenyltransferase (EC 2.5.1.3), encoded by CDD91034.1.
- ATP + H+ + Thiamine phosphate -> ADP + TPP in the cytosol. ATP:thiamin-phosphate phosphotransferase (EC 2.7.4.16), encoded by CDD92132.1.
- 2 H+ + 4-Amino-2-methyl-5-diphosphomethylpyrimidine + 2-(2-Carboxy-4-methylthiazol-5-yl)ethyl phosphate -> CO2 + PPi + Thiamine phosphate in the cytosol. thiamine-phosphate diphosphorylase (EC 2.5.1.3), encoded by CDD91034.1.
- S-Adenosyl-L-methionine + AIR <-> CO + 5'-Deoxyadenosine + Formate + L-Methionine + H+ + 4-Amino-5-phosphomethyl-2-methylpyrimidine in the cytosol. thiC (gene name) (EC 4.1.99.17), encoded by CDD91035.1.
- Thiamin + ATP -> TPP + AMP + H+ in the cytosol. ATP:thiamine diphosphotransferase (EC 2.7.6.2), encoded by CDD95838.1.
- Pyruvate + H+ + Glyceraldehyde3-phosphate -> CO2 + 1-deoxy-D-xylulose5-phosphate in the cytosol. 1-Deoxy-D-xylulose-5-phosphate pyruvate-lyase (carboxylating) (EC 2.2.1.7), encoded by CDD93914.1.
- (2R,5Z)-4-methyl-5-[2-(phosphonatooxy)ethylidene]-2,5-dihydro-1,3-thiazole-2-carboxylate -> 2-(2-Carboxy-4-methylthiazol-5-yl)ethyl phosphate in the cytosol. 2-(2-carboxy-4-methylthiazol-5-yl)ethyl phosphate isomerase (EC 5.3.99.10), encoded by CDD96147.1 or CDD91037.1.

Genes: CDD91034.1, CDD91038.1, CDD95838.1, CDD93914.1, CDD92132.1, CDD96147.1, CDD91037.1, CDD91035.1